# Metabolic pathways - Microbacterium sp. XT11 (part 5 of 5)
KEGG pathway mix01100
Organism: Microbacterium sp. XT11 (Prokaryotes > Bacteria > Actinomycetota > Microbacterium)
Genes are placed on KEGG's reference pathway by orthology. The organism may not use every step.
Only part of this genome's gene assignments is listed here.

## Further reactions
* Indole <=> L-Tryptophan. L-Serine + Indole <=> L-Tryptophan + H2O (R00674, EC 4.2.1.20). Catalysed by tryptophan synthase alpha chain: AB663_002516.
* Pyridoxamine phosphate <=> Pyridoxamine. ATP + Pyridoxamine <=> ADP + Pyridoxamine phosphate (R02493, EC 2.7.1.35). Catalysed by pyridoxine kinase: AB663_002575.
* D-Gluconic acid <=> 6-Phospho-D-gluconate. ATP + D-Gluconic acid <=> ADP + 6-Phospho-D-gluconate (R01737, EC 2.7.1.12). Catalysed by gluconokinase: AB663_003217.
* O-Phospho-L-serine <=> L-Cysteine. O-Phospho-L-serine + Hydrogen sulfide <=> L-Cysteine + Orthophosphate (R07274, EC 2.5.1.47). Catalysed by cysteine synthase: AB663_000504, AB663_002119.
* Thymine <=> Thymidine. Thymidine + Orthophosphate <=> Thymine + 2-Deoxy-D-ribose 1-phosphate (R01570, EC 2.4.2.4). Catalysed by thymidine phosphorylase: AB663_003200.
* Thymidine <=> dTMP. dTMP + H2O <=> Thymidine + Orthophosphate (R01569, EC 3.1.3.5). Catalysed by 5'-nucleotidase: AB663_000569.
* 3-Oxopimeloyl-CoA <=> Glutaryl-CoA. 3-Oxopimeloyl-CoA + CoA <=> Glutaryl-CoA + Acetyl-CoA (R05586, EC 2.3.1.16). Catalysed by acetyl-CoA acyltransferase: AB663_000408.
* Biotin <=> Biotinyl-5'-AMP. ATP + Biotin <=> Diphosphate + Biotinyl-5'-AMP (R01074, EC 6.3.4.15). Catalysed by BirA family transcriptional regulator, biotin operon repressor / biotin---[acetyl-CoA-carboxylase] ligase: AB663_001996.
* Biotinyl-5'-AMP <=> Holo-[carboxylase]. Biotinyl-5'-AMP + Apo-[carboxylase] <=> AMP + Holo-[carboxylase] (R05145, EC 6.3.4.15). Catalysed by BirA family transcriptional regulator, biotin operon repressor / biotin---[acetyl-CoA-carboxylase] ligase: AB663_001996.
* HCO3- <=> CO2. HCO3- + H+ <=> CO2 + H2O (R10092, EC 4.2.1.1). Catalysed by carbonic anhydrase: AB663_001843.
* ADP-glucose <=> alpha-Maltose 1-phosphate. ADP-glucose + D-Glucose 1-phosphate <=> ADP + alpha-Maltose 1-phosphate (R11530, EC 2.4.1.342). Catalysed by alpha-maltose-1-phosphate synthase: AB663_002693.
* Maltose <=> D-Glucose. Maltose + H2O <=> 2 D-Glucose (R00028, EC 3.2.1.20). Catalysed by alpha-glucosidase: AB663_000700, AB663_001193.
* Tetrahydrobiopterin <=> 7,8-Dihydrobiopterin. Tetrahydrobiopterin + NADP+ <=> 7,8-Dihydrobiopterin + NADPH + H+ (R11765, EC 1.5.1.3). Catalysed by dihydrofolate reductase: AB663_002206.
* L-Ornithine <=> L-Proline. L-Ornithine <=> L-Proline + Ammonia (R00671, EC 4.3.1.12). Catalysed by ornithine cyclodeaminase: AB663_000786; arginine dihydrolase / ornithine cyclodeaminase: AB663_000385.
* Naringenin <=> Naringenin 7-O-beta-D-glucoside. Naringenin 7-O-beta-D-glucoside + H2O <=> Naringenin + beta-D-Glucose (R13081, EC 3.2.1.21). Catalysed by beta-glucosidase: AB663_001100, AB663_001188, AB663_001259, AB663_001389, AB663_002176; beta-glucosidase: AB663_001107, AB663_001200, AB663_001685.
* N-Acetylneuraminate <=> N-Acetyl-D-mannosamine. N-Acetylneuraminate <=> N-Acetyl-D-mannosamine + Pyruvate (R01811, EC 4.1.3.3). Catalysed by N-acetylneuraminate lyase: AB663_000624.
* (S)-4-Hydroxymandelonitrile <=> Dhurrin. Dhurrin + H2O <=> (S)-4-Hydroxymandelonitrile + beta-D-Glucose (R10035, EC 3.2.1.21). Catalysed by beta-glucosidase: AB663_001100, AB663_001188, AB663_001259, AB663_001389, AB663_002176; beta-glucosidase: AB663_001107, AB663_001200, AB663_001685.
* Reduced FMN <=> FMN. Reduced FMN + NADP+ <=> FMN + NADPH + H+ (R05706, EC 1.5.1.38). Catalysed by FMN reductase: AB663_002190.
* 5,6,7,8-Tetrahydromethanopterin + Formaldehyde <=> 5,10-Methylenetetrahydromethanopterin. 5,6,7,8-Tetrahydromethanopterin + Formaldehyde <=> 5,10-Methylenetetrahydromethanopterin + H2O (R08058, EC 4.2.1.147). Catalysed by 5,6,7,8-tetrahydromethanopterin hydro-lyase: AB663_001784.
* Propanoate <=> Propanoyl-CoA. ATP + Propanoate + CoA <=> AMP + Diphosphate + Propanoyl-CoA (R00925, EC 6.2.1.1). Catalysed by acetyl-CoA synthetase: AB663_000033, AB663_000739.
* D-Tagatose 6-phosphate <=> D-Tagatose 1,6-bisphosphate. D-Tagatose 6-phosphate + ATP <=> D-Tagatose 1,6-bisphosphate + ADP (R03236, EC 2.7.1.11). Catalysed by ATP-dependent phosphofructokinase / diphosphate-dependent phosphofructokinase: AB663_002167.
* Glycerone <=> Glycerone phosphate. Phosphoenolpyruvate + Glycerone <=> Pyruvate + Glycerone phosphate (R01012, EC 2.7.1.121). Catalysed by phosphoenolpyruvate---glycerone phosphotransferase subunit DhaK: AB663_001747.
* 4-Aminobutyraldehyde <=> 4-Aminobutanoate. 4-Aminobutyraldehyde + NADP+ + H2O <=> 4-Aminobutanoate + NADPH + H+ (R01986, EC 1.2.1.3). Catalysed by aldehyde dehydrogenase (NAD+): AB663_002843.
* 4-Aminobutyraldehyde <=> 4-Aminobutanoate. 4-Aminobutyraldehyde + NAD+ + H2O <=> 4-Aminobutanoate + NADH + H+ (R02549, EC 1.2.1.3). Catalysed by aldehyde dehydrogenase (NAD+): AB663_002843.
* Putrescine <=> N-Acetylputrescine. Acetyl-CoA + Putrescine <=> CoA + N-Acetylputrescine (R01154, EC 2.3.1.57). Catalysed by diamine N-acetyltransferase: AB663_001691.
* 3,4-Dihydroxymandelaldehyde <=> 3,4-Dihydroxyphenylethyleneglycol. 3,4-Dihydroxyphenylethyleneglycol + NAD+ <=> 3,4-Dihydroxymandelaldehyde + NADH + H+ (R04880, EC 1.1.1.1). Catalysed by alcohol dehydrogenase, propanol-preferring: AB663_000133.
* L-Glutamate 5-semialdehyde <=> L-Glutamate. L-Glutamate 5-semialdehyde + NAD+ + H2O <=> L-Glutamate + NADH + H+ (R00245, EC 1.2.1.88). Catalysed by RHH-type transcriptional regulator, proline utilization regulon repressor / proline dehydrogenase / delta 1-pyrroline-5-carboxylate dehydrogenase: AB663_000389, AB663_000589.
* D-Galactose <=> D-Tagatose (R13545, EC 5.3.1.4). Catalysed by L-arabinose isomerase: AB663_000411.
* UDP-L-arabinose <=> UDP-L-arabinofuranose (R09009, EC 5.4.99.9). Catalysed by UDP-galactopyranose mutase: AB663_002021.
* Raffinose <=> Sucrose. Raffinose + H2O <=> D-Galactose + Sucrose (R01103, EC 3.2.1.22). Catalysed by alpha-galactosidase: AB663_001106.
* Melibiose <=> D-Glucose. Melibiose + H2O <=> D-Galactose + D-Glucose (R01101, EC 3.2.1.22). Catalysed by alpha-galactosidase: AB663_001106.
* D-Gal alpha 1->6D-Gal alpha 1->6D-Glucose <=> D-Galactose. D-Gal alpha 1->6D-Gal alpha 1->6D-Glucose + H2O <=> D-Galactose + Melibiose (R05549, EC 3.2.1.22). Catalysed by alpha-galactosidase: AB663_001106.
* Raffinose <=> Stachyose. Stachyose + H2O <=> Raffinose + D-Galactose (R03634, EC 3.2.1.22). Catalysed by alpha-galactosidase: AB663_001106.
* sn-Glycerol 3-phosphate <=> Glycerol. sn-Glycerol 3-phosphate + H2O <=> Glycerol + Orthophosphate (R00841, EC 3.1.3.21). Catalysed by glycerol-1-phosphatase: AB663_003031.
* sn-Glycerol 3-phosphate <=> Glycerol. ATP + Glycerol <=> ADP + sn-Glycerol 3-phosphate (R00847, EC 2.7.1.30). Catalysed by glycerol kinase: AB663_000907.
* sn-Glycerol 3-phosphate <=> Glycerone phosphate. sn-Glycerol 3-phosphate + FAD <=> Glycerone phosphate + FADH2 (R00848, EC 1.1.5.3). Catalysed by glycerol-3-phosphate dehydrogenase: AB663_002382.
* Acylglycerone phosphate <=> O-Alkylglycerone phosphate. Acylglycerone phosphate + Long-chain alcohol <=> O-Alkylglycerone phosphate + Long-chain acid anion (R04311, EC 2.5.1.26). Catalysed by alkyldihydroxyacetonephosphate synthase: AB663_001788.
* 1,2-Diacyl-sn-glycerol <=> Phosphatidate. ATP + 1,2-Diacyl-sn-glycerol <=> ADP + Phosphatidate (R02240, EC 2.7.1.107). Catalysed by diacylglycerol kinase (ATP): AB663_001379, AB663_002624.
* N-Acetyl-D-glucosamine 6-phosphate <=> D-Glucosamine 6-phosphate. N-Acetyl-D-glucosamine 6-phosphate + H2O <=> D-Glucosamine 6-phosphate + Acetate (R02059, EC 3.5.1.25). Catalysed by N-acetylglucosamine-6-phosphate deacetylase: AB663_001703.
* Lactosylceramide <=> Globotriaosylceramide. H2O + Globotriaosylceramide <=> D-Galactose + Lactosylceramide (R05961, EC 3.2.1.22). Catalysed by alpha-galactosidase: AB663_001106.
* Globotriaosylceramide <=> Globoside. H2O + Globoside <=> N-Acetyl-D-galactosamine + Globotriaosylceramide (R05963, EC 3.2.1.52). Catalysed by hexosaminidase: AB663_001704.
* GM3 <=> GM2. GM2 + H2O <=> GM3 + N-Acetyl-D-galactosamine (R06004, EC 3.2.1.52). Catalysed by hexosaminidase: AB663_001704.
* CDP-diacylglycerol <=> Phosphatidylglycerophosphate. CDP-diacylglycerol + sn-Glycerol 3-phosphate <=> CMP + Phosphatidylglycerophosphate (R01801, EC 2.7.8.5). Catalysed by CDP-diacylglycerol---glycerol-3-phosphate 3-phosphatidyltransferase: AB663_002212.
* D-Glucose 6-phosphate <=> D-Glucose. ATP + D-Glucose <=> ADP + D-Glucose 6-phosphate (R00299, EC 2.7.1.2). Catalysed by glucokinase: AB663_000985, AB663_001060, AB663_001697.
* D-Glucose 6-phosphate <=> D-Fructose 6-phosphate (R00771, EC 5.3.1.9). Catalysed by glucose-6-phosphate isomerase: AB663_002722, AB663_003299; glucose-6-phosphate isomerase, archaeal: AB663_000459.
* Lactosylceramide sulfate <=> Gangliotriaosylceramide-II3 sulfate. Gangliotriaosylceramide-II3 sulfate + H2O <=> Lactosylceramide sulfate + N-Acetyl-D-galactosamine (R12963, EC 3.2.1.52). Catalysed by hexosaminidase: AB663_001704.
* Cys-Gly <=> Glycine + L-Cysteine. Cys-Gly + H2O <=> L-Cysteine + Glycine (R00899, EC 3.4.11.1, 3.4.11.2). Catalysed by leucyl aminopeptidase: AB663_002612; aminopeptidase N: AB663_002339.
* R-S-Cysteinylglycine <=> S-Substituted L-cysteine. R-S-Cysteinylglycine + H2O <=> S-Substituted L-cysteine + Glycine (R04951, EC 3.4.11.1, 3.4.11.2). Catalysed by leucyl aminopeptidase: AB663_002612; aminopeptidase N: AB663_002339.
* L-Fucose <=> L-Fucono-1,5-lactone. L-Fucose + NAD+ <=> L-Fucono-1,5-lactone + NADH + H+ (R08926, EC 1.1.1.122). Catalysed by D-threo-aldose 1-dehydrogenase: AB663_000497.
* Nitroalkane <=> Nitrite. Ethylnitronate + Oxygen + Reduced FMN <=> Acetaldehyde + Nitrite + FMN + H2O (R00025, EC 1.13.12.16). Catalysed by nitronate monooxygenase: AB663_000249.
* Peptide <=> L-Proline. Peptide + H2O <=> L-Proline + Peptide (R00135, EC 3.4.11.5). Catalysed by proline iminopeptidase: AB663_001317.
* 4-Hydroxy-2-oxoglutarate <=> Glyoxylate. 4-Hydroxy-2-oxoglutarate <=> Pyruvate + Glyoxylate (R00470, EC 4.1.3.42). Catalysed by 2-dehydro-3-deoxyphosphogluconate aldolase / (4S)-4-hydroxy-2-oxoglutarate aldolase: AB663_000465, AB663_000995.
* ITP <=> IMP. ITP + H2O <=> IMP + Diphosphate (R00720, EC 3.6.1.66). Catalysed by XTP/dITP diphosphohydrolase: AB663_003167.
* ITP <=> IDP. ATP + IDP <=> ADP + ITP (R00722, EC 2.7.4.6). Catalysed by nucleoside-diphosphate kinase: AB663_002824.
* Ethanol <=> Acetaldehyde. Ethanol + NADP+ <=> Acetaldehyde + NADPH + H+ (R00746, EC 1.1.1.2). Catalysed by alcohol dehydrogenase (NADP+): AB663_001265.
* Ethanol <=> Acetaldehyde. Ethanol + NAD+ <=> Acetaldehyde + NADH + H+ (R00754, EC 1.1.1.1). Catalysed by alcohol dehydrogenase, propanol-preferring: AB663_000133.
* Dolichyl phosphate D-mannose <=> GDP-mannose + Dolichyl phosphate. GDP-mannose + Dolichyl phosphate <=> GDP + Dolichyl phosphate D-mannose (R01009, EC 2.4.1.83). Catalysed by dolichol-phosphate mannosyltransferase: AB663_001324.
* D-Ribose <=> D-Ribose 5-phosphate. ATP + D-Ribose <=> ADP + D-Ribose 5-phosphate (R01051, EC 2.7.1.15). Catalysed by ribokinase: AB663_001590.
* O-Acetyl-L-homoserine <=> L-Homocysteine. O-Acetyl-L-homoserine + Hydrogen sulfide <=> L-Homocysteine + Acetate (R01287, EC 2.5.1.49). Catalysed by O-acetylhomoserine (thiol)-lyase: AB663_002082, AB663_002350, AB663_003280.
* 1,4-beta-D-Xylan <=> D-Xylose. D-Xylose + 1,4-beta-D-Xylan <=> 1,4-beta-D-Xylan + H2O (R01433, EC 3.2.1.37). Catalysed by xylan 1,4-beta-xylosidase: AB663_001876.
* D-Xylose <=> D-Xylulose (R01432, EC 5.3.1.5). Catalysed by xylose isomerase: AB663_001674.
* D-Xylose <=> Xylitol. Xylitol + Oxygen <=> D-Xylose + Hydrogen peroxide (R07152, EC 1.1.3.41). Catalysed by alditol oxidase: AB663_000424.
* Deoxycytidine <=> dCMP. dCMP + H2O <=> Deoxycytidine + Orthophosphate (R01664, EC 3.1.3.5). Catalysed by 5'-nucleotidase: AB663_000569.
* O-Acetyl-L-homoserine <=> L-Homoserine. Acetyl-CoA + L-Homoserine <=> CoA + O-Acetyl-L-homoserine (R01776, EC 2.3.1.31). Catalysed by homoserine O-acetyltransferase/O-succinyltransferase: AB663_002081.
* O-Acetyl-L-homoserine <=> L-Homocysteine. O-Acetyl-L-homoserine + Thiosulfate + Thioredoxin + H+ <=> L-Homocysteine + Sulfite + Thioredoxin disulfide + Acetate (R02026). Catalysed by cystathionine gamma-synthase: AB663_000075; O-acetylhomoserine (thiol)-lyase: AB663_002082, AB663_002350, AB663_003280.
* Imidazole-4-acetaldehyde <=> Imidazole-4-acetate. Imidazole-4-acetaldehyde + NAD+ + H2O <=> Imidazole-4-acetate + NADH + H+ (R04065, EC 1.2.1.3). Catalysed by aldehyde dehydrogenase (NAD+): AB663_002843.
* Mannitol <=> D-Mannitol 1-phosphate. D-Mannitol 1-phosphate + H2O <=> Mannitol + Orthophosphate (R02167, EC 3.1.3.22). Catalysed by mannitol-1-/sugar-/sorbitol-6-phosphatase: AB663_001756.
* D-Mannitol 1-phosphate <=> D-Fructose 6-phosphate. D-Mannitol 1-phosphate + NAD+ <=> D-Fructose 6-phosphate + NADH + H+ (R00758, EC 1.1.1.17). Catalysed by mannitol-1-phosphate 5-dehydrogenase: AB663_003195.
* Nicotinamide-beta-riboside <=> Nicotinamide. Nicotinamide-beta-riboside + Orthophosphate <=> Nicotinamide + alpha-D-Ribose 1-phosphate (R02294, EC 2.4.2.1). Catalysed by purine-nucleoside phosphorylase: AB663_003186.
* Nicotinamide-beta-riboside <=> Nicotinamide D-ribonucleotide. Nicotinamide D-ribonucleotide + H2O <=> Nicotinamide-beta-riboside + Orthophosphate (R02323, EC 3.1.3.5). Catalysed by 5'-nucleotidase: AB663_000569.
* Nicotinamide D-ribonucleotide <=> NAD+. NAD+ + H2O <=> AMP + Nicotinamide D-ribonucleotide (R00103, EC 3.6.1.22). Catalysed by NAD+ diphosphatase: AB663_001982.
* Nicotinamide D-ribonucleotide <=> NAD+. ATP + Nicotinamide D-ribonucleotide <=> Diphosphate + NAD+ (R00137, EC 2.7.7.18). Catalysed by nicotinate-nucleotide adenylyltransferase: AB663_002815.
* Nicotinamide D-ribonucleotide <=> Nicotinate D-ribonucleotide. Nicotinamide D-ribonucleotide + H2O <=> Nicotinate D-ribonucleotide + Ammonia (R02322, EC 3.5.1.42). Catalysed by nicotinamide-nucleotide amidase: AB663_002213.
* L-Rhamnose <=> L-Rhamnulose (R02437, EC 5.3.1.14). Catalysed by L-rhamnose isomerase / sugar isomerase: AB663_000298.
* L-Rhamnulose <=> L-Rhamnulose 1-phosphate. ATP + L-Rhamnulose <=> ADP + L-Rhamnulose 1-phosphate (R03014, EC 2.7.1.5). Catalysed by rhamnulokinase: AB663_000300.
* L-Rhamnonate <=> 2-Dehydro-3-deoxy-L-rhamnonate. L-Rhamnonate <=> 2-Dehydro-3-deoxy-L-rhamnonate + H2O (R03774, EC 4.2.1.90). Catalysed by L-rhamnonate dehydratase: AB663_000663.
* 2,4-Diketo-3-deoxy-L-fuconate <=> (S)-Lactate. 2,4-Diketo-3-deoxy-L-fuconate + H2O <=> (S)-Lactate + Pyruvate (R10691, EC 3.7.1.26). Catalysed by 2,4-didehydro-3-deoxy-L-rhamnonate hydrolase: AB663_000662.
* Deoxycytidine <=> Deoxyuridine. Deoxycytidine + H2O <=> Deoxyuridine + Ammonia (R02485, EC 3.5.4.5). Catalysed by cytidine deaminase: AB663_003201.
* Deoxyuridine <=> dUMP. dUMP + H2O <=> Deoxyuridine + Orthophosphate (R02102, EC 3.1.3.5). Catalysed by 5'-nucleotidase: AB663_000569.
* Deoxyuridine <=> Uracil. Deoxyuridine + Orthophosphate <=> Uracil + 2-Deoxy-D-ribose 1-phosphate (R02484, EC 2.4.2.4, 2.4.2.1). Catalysed by thymidine phosphorylase: AB663_003200; purine-nucleoside phosphorylase: AB663_003186.
* Mannitol <=> D-Mannitol 1-phosphate. Protein N(pi)-phospho-L-histidine + Mannitol <=> Protein histidine + D-Mannitol 1-phosphate (R02704, EC 2.7.1.197). Catalysed by mannitol PTS system EIIA component: AB663_003194.
* beta-D-Fructose 6-phosphate <=> alpha-D-Glucose 6-phosphate. alpha-D-Glucose 6-phosphate <=> beta-D-Fructose 6-phosphate (R02740, EC 5.3.1.9). Catalysed by glucose-6-phosphate isomerase: AB663_002722, AB663_003299; glucose-6-phosphate isomerase, archaeal: AB663_000459.
* 2-Deoxy-D-ribose 5-phosphate <=> Deoxyribose. 2-Deoxy-D-ribose 5-phosphate + ADP <=> Deoxyribose + ATP (R02750, EC 2.7.1.15). Catalysed by ribokinase: AB663_001590.
* 3-Oxoacyl-[acyl-carrier protein] <=> (3R)-3-Hydroxyacyl-[acyl-carrier protein]. (3R)-3-Hydroxyacyl-[acyl-carrier protein] + NADP+ <=> 3-Oxoacyl-[acyl-carrier protein] + NADPH + H+ (R02767, EC 1.1.1.100). Catalysed by 3-oxoacyl-[acyl-carrier protein] reductase: AB663_001030, AB663_001034, AB663_002697.
* UDP-N-acetylmuramoyl-L-alanyl-gamma-D-glutamyl-L-lysine <=> UDPMurNAc(oyl-L-Ala-D-gamma-Glu-L-Lys-D-Ala-D-Ala). ATP + UDP-N-acetylmuramoyl-L-alanyl-gamma-D-glutamyl-L-lysine + D-Alanyl-D-alanine <=> ADP + Orthophosphate + UDPMurNAc(oyl-L-Ala-D-gamma-Glu-L-Lys-D-Ala-D-Ala) (R04573, EC 6.3.2.10). Catalysed by UDP-N-acetylmuramoyl-tripeptide--D-alanyl-D-alanine ligase: AB663_002909.
* UDPMurNAc(oyl-L-Ala-D-gamma-Glu-L-Lys-D-Ala-D-Ala) <=> MurAc(oyl-L-Ala-D-gamma-Glu-L-Lys-D-Ala-D-Ala)-diphospho-undecaprenol. UDPMurNAc(oyl-L-Ala-D-gamma-Glu-L-Lys-D-Ala-D-Ala) + di-trans,poly-cis-Undecaprenyl phosphate <=> UMP + MurAc(oyl-L-Ala-D-gamma-Glu-L-Lys-D-Ala-D-Ala)-diphospho-undecaprenol (R05629, EC 2.7.8.13). Catalysed by phospho-N-acetylmuramoyl-pentapeptide-transferase: AB663_002908.
* Undecaprenyl-diphospho-N-acetylmuramoyl-(N-acetylglucosamine)-L-alanyl-gamma-D-glutamyl-L-lysyl-D-alanyl-D-alanine <=> Undecaprenyl-diphospho-N-acetylmuramoyl-(N-acetylglucosamine)-L-alanyl-D-isoglutaminyl-L-lysyl-D-alanyl-D-alanine. ATP + Undecaprenyl-diphospho-N-acetylmuramoyl-(N-acetylglucosamine)-L-alanyl-gamma-D-glutamyl-L-lysyl-D-alanyl-D-alanine + Ammonia <=> ADP + Orthophosphate + Undecaprenyl-diphospho-N-acetylmuramoyl-(N-acetylglucosamine)-L-alanyl-D-isoglutaminyl-L-lysyl-D-alanyl-D-alanine (R05030, EC 6.3.5.13). Catalysed by lipid II isoglutaminyl synthase (glutamine-hydrolysing): AB663_002609.
* XTP <=> Xanthosine 5'-phosphate. XTP + H2O <=> Xanthosine 5'-phosphate + Diphosphate (R02720, EC 3.6.1.66). Catalysed by XTP/dITP diphosphohydrolase: AB663_003167.
* Pantetheine <=> Pantetheine 4'-phosphate. ATP + Pantetheine <=> ADP + Pantetheine 4'-phosphate (R02971, EC 2.7.1.33). Catalysed by type I pantothenate kinase: AB663_001612.
* UDP-N-acetylmuramoyl-L-alanine <=> UDP-N-acetylmuramate. ATP + UDP-N-acetylmuramate + L-Alanine <=> ADP + Orthophosphate + UDP-N-acetylmuramoyl-L-alanine (R03193, EC 6.3.2.8). Catalysed by UDP-N-acetylmuramate--alanine ligase: AB663_002904.
* O-Acetyl-L-homoserine <=> L-Cystathionine. O-Acetyl-L-homoserine + L-Cysteine <=> L-Cystathionine + Acetate (R03217, EC 2.5.1.48). Catalysed by cystathionine gamma-synthase: AB663_000075.
* 4-Trimethylammoniobutanal <=> 4-Trimethylammoniobutanoate. 4-Trimethylammoniobutanal + NAD+ + H2O <=> 4-Trimethylammoniobutanoate + NADH + H+ (R03283, EC 1.2.1.3). Catalysed by aldehyde dehydrogenase (NAD+): AB663_002843.
* 3-Carboxy-cis,cis-muconate <=> 3,4-Dihydroxybenzoate. 3,4-Dihydroxybenzoate + Oxygen <=> 3-Carboxy-cis,cis-muconate (R01631, EC 1.13.11.3). Catalysed by protocatechuate 3,4-dioxygenase, alpha subunit: AB663_001868.
* Carbamate <=> Carbamoyl phosphate. ATP + Carbamate <=> ADP + Carbamoyl phosphate (R01395, EC 6.3.5.5). Catalysed by carbamoyl-phosphate synthase large subunit: AB663_002533; carbamoyl-phosphate synthase small subunit: AB663_002534.
* D-Allose 6-phosphate <=> D-Allulose 6-phosphate (R09030, EC 5.3.1.6). Catalysed by ribose 5-phosphate isomerase B: AB663_002451.
* L-Selenocysteine <=> L-Alanine + Hydrogen selenide. L-Selenocysteine + Reduced acceptor <=> Hydrogen selenide + L-Alanine + Acceptor (R03599, EC 4.4.1.16). Catalysed by cysteine desulfurase / selenocysteine lyase: AB663_001405.
* Phylloquinone <=> Phylloquinol. Phylloquinone + NADH + H+ <=> Phylloquinol + NAD+ (R03816, EC 1.6.5.2). Catalysed by NAD(P)H dehydrogenase (quinone): AB663_001586; NAD(P)H dehydrogenase (quinone): AB663_001593.
* Glutaminyl-tRNA <=> L-Glutamyl-tRNA(Gln). Glutaminyl-tRNA + L-Glutamate + Orthophosphate + ADP <=> L-Glutamyl-tRNA(Gln) + L-Glutamine + ATP + H2O (R03905, EC 6.3.5.7). Catalysed by aspartyl-tRNA(Asn)/glutamyl-tRNA(Gln) amidotransferase subunit B: AB663_002426.
* 3-Hydroxyisovaleryl-CoA <=> 3-Methylcrotonyl-CoA. 3-Hydroxyisovaleryl-CoA <=> 3-Methylcrotonyl-CoA + H2O (R04137, EC 4.2.1.17). Catalysed by enoyl-CoA hydratase: AB663_000399.
* Globoside <=> alpha-D-Galactosyl-(1->4)-beta-D-galactosyl-(1->4)-beta-D-glucosyl-(1<->1)-ceramide. alpha-D-Galactosyl-(1->4)-beta-D-galactosyl-(1->4)-beta-D-glucosyl-(1<->1)-ceramide + N-Acetyl-D-galactosamine <=> Globoside + H2O (R04184, EC 3.2.1.52). Catalysed by hexosaminidase: AB663_001704.
* alpha-D-Galactosyl-(1->4)-beta-D-galactosyl-(1->4)-beta-D-glucosyl-(1<->1)-ceramide <=> Lactosylceramide. alpha-D-Galactosyl-(1->4)-beta-D-galactosyl-(1->4)-beta-D-glucosyl-(1<->1)-ceramide + H2O <=> D-Galactose + Lactosylceramide (R03618, EC 3.2.1.22). Catalysed by alpha-galactosidase: AB663_001106.
* (2S,3S)-3-Hydroxy-2-methylbutanoyl-CoA <=> 2-Methylacetoacetyl-CoA. (2S,3S)-3-Hydroxy-2-methylbutanoyl-CoA + NAD+ <=> 2-Methylacetoacetyl-CoA + NADH + H+ (R04203, EC 1.1.1.35). Catalysed by 3-hydroxyacyl-CoA dehydrogenase: AB663_002337.
* (2S,3S)-3-Hydroxy-2-methylbutanoyl-CoA <=> 2-Methylbut-2-enoyl-CoA. (2S,3S)-3-Hydroxy-2-methylbutanoyl-CoA <=> 2-Methylbut-2-enoyl-CoA + H2O (R04204, EC 4.2.1.17). Catalysed by enoyl-CoA hydratase: AB663_000399.
* 2-Methylbut-2-enoyl-CoA <=> (S)-2-Methylbutanoyl-CoA. (S)-2-Methylbutanoyl-CoA + Acceptor <=> 2-Methylbut-2-enoyl-CoA + Reduced acceptor (R03172, EC 1.3.8.5, 1.3.8.7). Catalysed by acyl-CoA dehydrogenase: AB663_001235; short-chain 2-methylacyl-CoA dehydrogenase: AB663_002469.
* N-Acetyl-D-galactosaminyl-(N-acetylneuraminyl)-D-galactosyl-D-glucosylceramide <=> GM3. N-Acetyl-D-galactosaminyl-(N-acetylneuraminyl)-D-galactosyl-D-glucosylceramide + H2O <=> GM3 + N-Acetyl-D-galactosamine (R04586, EC 3.2.1.52). Catalysed by hexosaminidase: AB663_001704.
* Phenylpropanoate <=> cis-3-(Carboxy-ethyl)-3,5-cyclo-hexadiene-1,2-diol. Phenylpropanoate + Oxygen + NADH + H+ <=> cis-3-(Carboxy-ethyl)-3,5-cyclo-hexadiene-1,2-diol + NAD+ (R06782, EC 1.14.12.19). Catalysed by 3-phenylpropionate/trans-cinnamate dioxygenase ferredoxin reductase component: AB663_001490.
* 5-Hydroxyindoleacetaldehyde <=> 5-Hydroxyindoleacetate. 5-Hydroxyindoleacetaldehyde + NAD+ + H2O <=> 5-Hydroxyindoleacetate + H+ + NADH (R04903, EC 1.2.1.3). Catalysed by aldehyde dehydrogenase (NAD+): AB663_002843.
* L-Selenocysteine <=> L-Selenocystathionine. O-Phosphorylhomoserine + L-Selenocysteine <=> L-Selenocystathionine + Orthophosphate (R04944, EC 2.5.1.48). Catalysed by cystathionine gamma-synthase: AB663_000075.
* L-Selenocystathionine <=> Selenohomocysteine. L-Selenocystathionine + H2O <=> Selenohomocysteine + Ammonia + Pyruvate (R04941, EC 4.4.1.13). Catalysed by cysteine-S-conjugate beta-lyase: AB663_001971, AB663_002712.
* Selenohomocysteine <=> L-Selenomethionine. Selenohomocysteine + 5-Methyltetrahydropteroyltri-L-glutamate <=> L-Selenomethionine + Tetrahydropteroyltri-L-glutamate (R09365, EC 2.1.1.13, 2.1.1.14). Catalysed by 5-methyltetrahydrofolate--homocysteine methyltransferase: AB663_001551; 5-methyltetrahydropteroyltriglutamate--homocysteine methyltransferase: AB663_003068.
* L-Selenomethionine <=> Selenomethionyl-tRNA(Met). ATP + L-Selenomethionine + tRNA(Met) <=> AMP + Diphosphate + Selenomethionyl-tRNA(Met) (R04773, EC 6.1.1.10). Catalysed by methionyl-tRNA synthetase: AB663_003260.
* L-Selenocysteine <=> L-Selenocystathionine. O-Succinyl-L-homoserine + L-Selenocysteine <=> L-Selenocystathionine + Succinate (R04946, EC 2.5.1.48). Catalysed by cystathionine gamma-synthase: AB663_000075.
* GA2 <=> Lactosylceramide. GA2 + H2O <=> Lactosylceramide + N-Acetyl-D-galactosamine (R03492, EC 3.2.1.52). Catalysed by hexosaminidase: AB663_001704.
* trans-3-Chloroacrylic acid <=> trans-3-Chloroallyl aldehyde. trans-3-Chloroallyl aldehyde + H2O <=> trans-3-Chloroacrylic acid + 2 H+ (R05237, EC 1.2.1.3). Catalysed by aldehyde dehydrogenase (NAD+): AB663_002843.
* trans-3-Chloroallyl aldehyde <=> trans-3-Chloro-2-propene-1-ol. trans-3-Chloro-2-propene-1-ol + NAD+ <=> trans-3-Chloroallyl aldehyde + NADH + H+ (R05233, EC 1.1.1.1). Catalysed by alcohol dehydrogenase, propanol-preferring: AB663_000133.
* cis-3-Chloroacrylic acid <=> cis-3-Chloroallyl aldehyde. cis-3-Chloroallyl aldehyde + H2O <=> cis-3-Chloroacrylic acid + 2 H+ (R05238, EC 1.2.1.3). Catalysed by aldehyde dehydrogenase (NAD+): AB663_002843.
* cis-3-Chloroallyl aldehyde <=> cis-3-Chloro-2-propene-1-ol. cis-3-Chloro-2-propene-1-ol + NAD+ <=> cis-3-Chloroallyl aldehyde + NADH + H+ (R05234, EC 1.1.1.1). Catalysed by alcohol dehydrogenase, propanol-preferring: AB663_000133.
* Chloroacetic acid <=> Chloroacetaldehyde. Chloroacetaldehyde + NAD+ + H2O <=> Chloroacetic acid + NADH + H+ (R05286, EC 1.2.1.3). Catalysed by aldehyde dehydrogenase (NAD+): AB663_002843.
* 4-Chlorocatechol <=> 5-Chloro-2-hydroxymuconic semialdehyde. 4-Chlorocatechol + Oxygen <=> 5-Chloro-2-hydroxymuconic semialdehyde (R05406, EC 1.13.11.2). Catalysed by catechol 2,3-dioxygenase: AB663_001901.
* Linamarin <=> Acetone cyanohydrin. Linamarin + H2O <=> Acetone cyanohydrin + beta-D-Glucose (R10040, EC 3.2.1.21). Catalysed by beta-glucosidase: AB663_001100, AB663_001188, AB663_001259, AB663_001389, AB663_002176; beta-glucosidase: AB663_001107, AB663_001200, AB663_001685.
* (S)-2-Aminobutanoate <=> 2-Oxobutanoate. (S)-2-Aminobutanoate + 2-Oxoglutarate <=> 2-Oxobutanoate + L-Glutamate (R10991, EC 2.6.1.42). Catalysed by branched-chain amino acid aminotransferase: AB663_002322.
* Daidzin <=> Daidzein. Daidzin + H2O <=> Daidzein + beta-D-Glucose (R13051, EC 3.2.1.21). Catalysed by beta-glucosidase: AB663_001100, AB663_001188, AB663_001259, AB663_001389, AB663_002176; beta-glucosidase: AB663_001107, AB663_001200, AB663_001685.
* Acyl-[acyl-carrier protein] + Malonyl-[acyl-carrier protein] <=> 3-Oxoacyl-[acyl-carrier protein] + CO2 + Acyl-carrier protein (R02768, EC 2.3.1.179). Catalysed by 3-oxoacyl-[acyl-carrier-protein] synthase II: AB663_002683.

## Other genes on the map
* AB663_002127: F0F1 ATP synthase subunit alpha [K02111; EC 7.1.2.2, 7.2.2.1]
* AB663_002129: ATP synthase subunit beta [K02112; EC 7.1.2.2, 7.2.2.1]
* AB663_002126: hypothetical protein [K02113]
* AB663_002128: F0F1 ATP synthase subunit gamma [K02115]
* AB663_002880: cytochrome C oxidase subunit I [K02274; EC 7.1.1.9]
* AB663_001698: multidrug transporter [K02564; EC 3.5.99.6]
* AB663_002910: hypothetical protein [K03587; EC 3.4.16.4]
* AB663_002874: cystathionine beta-lyase [K03889; EC 7.1.1.8]
* AB663_002875: ubiquinol-cytochrome C reductase [K03890; EC 7.1.1.8]
* AB663_000890: hypothetical protein [K05364]
* AB663_001135: peptidase M15 [K07260; EC 3.4.17.14]
* AB663_002879: hypothetical protein [K27109; EC 7.1.1.9]

## Modules complete in this genome
* Cysteine biosynthesis, serine => cysteine (M00021)
* Histidine degradation, histidine => N-formiminoglutamate => glutamate (M00045)
* Glyoxylate cycle (M00012)
* PRPP biosynthesis, ribose-5P => PRPP (M00005)
* Pentose phosphate pathway, oxidative phase, glucose-6P => ribulose-5P (M00006)
* UDP-Glc biosynthesis, Glc => UDP-Glc (M00549)
* Leucine biosynthesis, 2-oxoisovalerate => 2-oxoisocaproate (M00432)
* beta-Oxidation (M00087)
* Arginine biosynthesis, ornithine => arginine (M00844)
* Lipoic acid biosynthesis, plants and bacteria, octanoyl-ACP => dihydrolipoyl-E2/H (M00881)
* Proline degradation, proline => glutamate (M00970)
* Ornithine-ammonia cycle (M00978)
* UDP-Galf biosynthesis, UDP-Glc => UDP-Galf (M01004)
* GDP-Man biosynthesis, Fru-6P => GDP-Man (M01000)

## Related pathways
* Glycolysis / Gluconeogenesis; Citrate cycle (TCA cycle); Pentose phosphate pathway; Pentose and glucuronate interconversions; Fructose and mannose metabolism; Galactose metabolism; Ascorbate and aldarate metabolism; Fatty acid biosynthesis; Fatty acid elongation; Fatty acid degradation; Ubiquinone and other terpenoid-quinone biosynthesis; Oxidative phosphorylation; Arginine biosynthesis; Purine metabolism; Pyrimidine metabolism; Alanine, aspartate and glutamate metabolism; Glycine, serine and threonine metabolism; Monobactam biosynthesis; Cysteine and methionine metabolism; Valine, leucine and isoleucine degradation; Valine, leucine and isoleucine biosynthesis; Lysine biosynthesis; Lysine degradation; Penicillin and cephalosporin biosynthesis; Arginine and proline metabolism; Histidine metabolism; Tyrosine metabolism; Phenylalanine metabolism; Benzoate degradation; Tryptophan metabolism; Phenylalanine, tyrosine and tryptophan biosynthesis; beta-Alanine metabolism; Selenocompound metabolism; Cyanoamino acid metabolism; D-Amino acid metabolism; Glutathione metabolism; Starch and sucrose metabolism; Other glycan degradation; Amino sugar and nucleotide sugar metabolism; Streptomycin biosynthesis; Polyketide sugar unit biosynthesis; Acarbose and validamycin biosynthesis; O-Antigen nucleotide sugar biosynthesis; Exopolysaccharide biosynthesis; Peptidoglycan biosynthesis; Teichoic acid biosynthesis; Glycerolipid metabolism; Inositol phosphate metabolism; Glycerophospholipid metabolism; alpha-Linolenic acid metabolism; Sphingolipid metabolism; Pyruvate metabolism; Xylene degradation; Chloroalkane and chloroalkene degradation; Naphthalene degradation; Aminobenzoate degradation; Glyoxylate and dicarboxylate metabolism; Propanoate metabolism; Styrene degradation; Butanoate metabolism; C5-Branched dibasic acid metabolism; One carbon pool by folate; Methane metabolism; Carbon fixation by Calvin cycle; Other carbon fixation pathways; Thiamine metabolism; Riboflavin metabolism; Vitamin B6 metabolism; Nicotinate and nicotinamide metabolism; Pantothenate and CoA biosynthesis; Biotin metabolism; Lipoic acid metabolism; Folate biosynthesis; Porphyrin metabolism; Terpenoid backbone biosynthesis; Pinene, camphor and geraniol degradation; Nitrogen metabolism; Sulfur metabolism; Caprolactam degradation; Degradation of flavonoids; Biosynthesis of various plant secondary metabolites; Biosynthesis of unsaturated fatty acids
